Path2Models BMID000000141916: Streptomycin biosynthesis
Organism: Neisseria meningitidis serogroup A / serotype 4A (strain Z2491)
7 reactions and 18 genes.
The model assigns no subsystems; reactions are grouped by the KEGG pathway of their KEGG reaction, so a group may be only a fragment of its pathway. Arrows are two-way because the pipeline did not curate directions.

- H(+) + beta-D-glucose 6-phosphate(2-) + ADP <-> ATP + D-glucopyranose in the intracellular. ATP:D-glucose 6-phosphotransferase (EC 2.7.1.1, 2.7.1.2), encoded by NMA1607. KEGG R00299.
- H2O + 1D-myo-inositol 3-phosphate(2-) <-> myo-inositol + phosphate in the intracellular. 1D-myo-Inositol 3-phosphate phosphohydrolase (EC 3.1.3.25), encoded by NMA0529 or NMA1559. KEGG R01187.
- H(+) + dTDP-4-dehydro-6-deoxy-L-mannose(2-) + NADPH <-> NADP(+) + dTDP-6-deoxy-beta-L-mannose in the intracellular. dTDP-6-deoxy-L-talose:NADP+ 4-oxidoreductase (EC 1.1.1.133, 1.1.1.134), encoded by NMA0967 or MetaCyc_GI3Q_894_MONOMER. KEGG R02776, R02777.
- dTDP-4-dehydro-6-deoxy-L-mannose(2-) <-> dTDP-4-dehydro-6-deoxy-alpha-D-glucose in the intracellular. dTDP-4-dehydro-6-deoxy-D-glucose 3,5-epimerase (EC 5.1.3.13), encoded by NMA0187 or NMA0206 or MetaCyc_GI3Q_182_MONOMER or MetaCyc_GI3Q_200_MONOMER. KEGG R06514.
- H2O + dTDP-4-dehydro-6-deoxy-alpha-D-glucose <-> dTDP-alpha-D-glucose in the intracellular. dTDPglucose 4,6-hydro-lyase (EC 4.2.1.46), encoded by NMA0189 or NMA0204 or MetaCyc_GI3Q_184_MONOMER or MetaCyc_GI3Q_198_MONOMER. KEGG R06513.
- H(+) + diphosphate(3-) + dTDP-alpha-D-glucose <-> H(+) + dTTP(3-) + alpha-D-glucose 1-phosphate(2-) in the intracellular. dTTP:alpha-D-glucose-1-phosphate thymidylyltransferase (EC 2.7.7.24, 2.7.7.33), encoded by NMA0188 or NMA0205 or MetaCyc_GI3Q_183_MONOMER or MetaCyc_GI3Q_199_MONOMER. KEGG R02328.
- beta-D-glucose 6-phosphate(2-) <-> alpha-D-glucose 1-phosphate(2-) in the intracellular. alpha-D-Glucose 1-phosphate 1,6-phosphomutase (EC 5.4.2.2, 5.4.2.5), encoded by NMA1001. KEGG R08639.